oleate beta-oxidation in an organism or community that the file does not name
Subsystem of LPlantarum (Anna-cell/mimeco), a genome-scale metabolic model of an organism or community that the file does not name. It holds 35 reactions.

reaction | equation | compartment | EC | gene rule | PMID
Acetyl-CoA:acetyl-CoA C-acetyltransferase | 2 Acetyl-CoA <=> CoA + Acetoacetyl-CoA | cytosol | 2.3.1.16, 2.3.1.9 | - | -
Butanoate:CoA ligase (AMP-forming) | ATP + CoA + Butyrate => PPi + H+ + AMP + Butyryl-CoA | cytosol | 6.2.1.3 | - | -
butanoyl-CoA:acetyl-CoA C-butanoyltransferase | Acetyl-CoA + Butyryl-CoA <=> CoA + 3-Oxohexanoyl-CoA | cytosol | 2.3.1.16, 2.3.1.9 | - | -
Palmitate:CoA ligase (AMP-forming) | ATP + CoA + Palmitate => PPi + H+ + AMP + Palmitoyl-CoA | cytosol | 6.2.1.3 | - | -
FACOAL140(ISO) | ATP + CoA + fa1 => PPi + AMP + fa1coa | cytosol | 6.2.1.3 | - | -
FACOAL150(anteiso) | ATP + CoA + fa4 => PPi + AMP + fa4coa | cytosol | 6.2.1.3 | - | -
FACOAL150(ISO) | ATP + CoA + fa3 => PPi + AMP + fa3coa | cytosol | 6.2.1.3 | - | -
FACOAL160(ISO) | ATP + CoA + fa6 => PPi + AMP + fa6coa | cytosol | 6.2.1.3 | - | -
FACOAL170(anteiso) | ATP + CoA + fa12 => PPi + AMP + fa12coa | cytosol | 6.2.1.3 | - | -
FACOAL170(ISO) | ATP + CoA + fa11 => PPi + AMP + fa11coa | cytosol | 6.2.1.3 | - | -
acyl-coenzyme A ligase | ATP + CoA + Myristic acid => PPi + H+ + AMP + Myristoyl-CoA | cytosol | 6.2.1.3 | - | -
fatty-acid-CoA ligase (decanoate transport via vectoral Co-A coupling) | ATP [cytosol] + CoA [cytosol] + H+ [extracellular space] + Decanoate [extracellular space] => PPi [cytosol] + 2 H+ [cytosol] + AMP [cytosol] + Decanoyl-CoA [cytosol] | several | 6.2.1.3 | - | -
fatty-acid-CoA ligase (dodecanoate transport via vectoral Co-A coupling) | ATP [cytosol] + CoA [cytosol] + H+ [extracellular space] + ddca [extracellular space] => PPi [cytosol] + 2 H+ [cytosol] + AMP [cytosol] + Lauroyl-CoA [cytosol] | several | 6.2.1.3 | - | -
fatty-acid-CoA ligase (tetradecanoate transport via vectoral Co-A coupling) | ATP [cytosol] + CoA [cytosol] + H+ [extracellular space] + Myristic acid [extracellular space] => PPi [cytosol] + 2 H+ [cytosol] + AMP [cytosol] + Myristoyl-CoA [cytosol] | several | 6.2.1.3 | - | -
fatty-acid-CoA ligase (tetradecenoate transport via vectoral Co-A coupling) | ATP [cytosol] + CoA [cytosol] + H+ [extracellular space] + tetradecenoate [extracellular space] => PPi [cytosol] + H+ [cytosol] + AMP [cytosol] + Tetradecenoyl-CoA [cytosol] | several | 6.2.1.3 | - | -
fatty-acid-CoA ligase (hexadecanoate transport via vectoral Co-A coupling) | ATP [cytosol] + CoA [cytosol] + H+ [extracellular space] + Palmitate [extracellular space] => PPi [cytosol] + 2 H+ [cytosol] + AMP [cytosol] + Palmitoyl-CoA [cytosol] | several | 6.2.1.3 | - | -
fatty-acid-CoA ligase (hexadecenoate transport via vectoral Co-A coupling) | ATP [cytosol] + CoA [cytosol] + H+ [extracellular space] + hexadecenoate [extracellular space] => PPi [cytosol] + H+ [cytosol] + AMP [cytosol] + Hexadecenoyl-CoA [cytosol] | several | 6.2.1.3 | - | -
fatty-acid-CoA ligase (octadecanoate transport via vectoral Co-A coupling) | ATP [cytosol] + CoA [cytosol] + H+ [extracellular space] + ocdca [extracellular space] => PPi [cytosol] + 2 H+ [cytosol] + AMP [cytosol] + strcoa [cytosol] | several | 6.2.1.3 | - | -
fatty-acid-CoA ligase (octadecenoate transport via vectoral Co-A coupling) | ATP [cytosol] + CoA [cytosol] + H+ [extracellular space] + octadecenoate [extracellular space] => PPi [cytosol] + H+ [cytosol] + AMP [cytosol] + Octadecenoyl-CoA [cytosol] | several | 6.2.1.3 | - | -
fatty-acid-CoA ligase (hexanoate transport via vectoral Co-A coupling) | ATP [cytosol] + CoA [cytosol] + H+ [extracellular space] + Hexanoate [extracellular space] => PPi [cytosol] + 2 H+ [cytosol] + AMP [cytosol] + Hexanoyl-CoA [cytosol] | several | 6.2.1.3 | - | -
fatty-acid-CoA ligase (octanoate transport via vectoral Co-A coupling) | ATP [cytosol] + CoA [cytosol] + H+ [extracellular space] + octanoate [extracellular space] => PPi [cytosol] + 2 H+ [cytosol] + AMP [cytosol] + Octanoyl-CoA [cytosol] | several | 6.2.1.3 | - | -
octanoyl-CoA ligase | ATP + CoA + octanoate => PPi + H+ + AMP + Octanoyl-CoA | cytosol | 6.2.1.3 | - | -
fatty-acid--CoA ligase (octadecynoate) | ATP + CoA + octadecynoate => PPi + AMP + Octadecynoyl-CoA | cytosol | 6.2.1.3 | - | -
acyl-coenzyme A ligase | ATP + CoA + ocdca => PPi + H+ + AMP + strcoa | cytosol | 6.2.1.3 | - | -
acyl-coenzyme A ligase | ATP + CoA + ddca => PPi + H+ + AMP + Lauroyl-CoA | cytosol | 6.2.1.3 | - | -
fatty-acid--CoA ligase (decanoate), peroxisomal | ATP + CoA + Decanoate => PPi + H+ + AMP + Decanoyl-CoA | cytosol | 6.2.1.3 | - | -
fatty-acid--CoA ligase (Iso-C16:1) | ATP + CoA + Fatty acid (Iso-C16:1) <=> PPi + H+ + AMP + Iso-C16:1 CoA | cytosol | 6.2.1.3 | - | -
fatty-acid--CoA ligase (anteiso-C17:1) | ATP + CoA + Fatty acid (Anteiso-C17:1) <=> PPi + H+ + AMP + Anteiso-C17:1 CoA | cytosol | 6.2.1.3 | - | -
fatty-acid--CoA ligase (Iso-C17:1) | ATP + CoA + Fatty acid (Iso-C17:1) <=> PPi + H+ + AMP + Iso-C17:1 CoA | cytosol | 6.2.1.3 | - | -
fatty-acid--CoA ligase (Iso-C14:0) | ATP + CoA + fa1 => PPi + AMP + Iso-C14:0 CoA | cytosol | 6.2.1.3 | - | -
fatty-acid--CoA ligase (anteiso-C15:0) | ATP + CoA + fa4 => PPi + AMP + Anteiso-C15:0 CoA | cytosol | 6.2.1.3 | - | -
fatty-acid--CoA ligase (Iso-C15:0) | ATP + CoA + fa3 => PPi + AMP + Iso-C15:0 CoA | cytosol | 6.2.1.3 | - | -
fatty-acid--CoA ligase (Iso-C16:0) | ATP + CoA + fa6 => PPi + AMP + Iso-C16:0 CoA | cytosol | 6.2.1.3 | - | -
fatty-acid--CoA ligase (Iso-C17:0) | ATP + CoA + fa11 => PPi + AMP + Iso-C17:0 CoA | cytosol | 6.2.1.3 | - | -
acyl coa transferase (c18:1(c9)) | ATP + CoA + Oleate => PPi + H+ + AMP + cis-octadec-9-enoyl-coa | cytosol | 6.2.1.3 | - | -